AGORA2 Acinetobacter baumannii NIPH 528: Unassigned
Organism: Acinetobacter baumannii NIPH 528
5 reactions and 4 genes.

1. Propanoate:CoA ligase (AMP-forming) irreversible
   ATP + proton + Propionate => Propinol adenylate + Diphosphate  (cytosol)
   Genes: F916_RS21205

2. Propinol Adenylate:Coa Ligase (AMP-Forming) Ec:6.2.1.17 Ec:6.2.1.1
   Propinol adenylate + Coenzyme A <=> AMP + proton + Propanoyl-CoA  (cytosol)
   Genes: F916_RS21205
   MetaNetX MNXR5630

3. ATP:(R)-Glycerate 3-Phosphotransferase Ec:2.7.1.31
   ATP + D-glycerate => 3-Phospho-D-glycerate + ADP + proton  (cytosol)
   Genes: F916_RS18095
   MetaNetX MNXR2756

4. Isocitrate:NADP+ Oxidoreductase (Decarboxylating) Ec:1.1.1.42
   Isocitrate + Nicotinamide adenine dinucleotide phosphate <=> oxalatosuccinate(3-) + proton + Nicotinamide adenine dinucleotide phosphate - reduced  (cytosol)
   Genes: F916_RS17125 or F916_RS17135
   KEGG R01899; MetaNetX MNXR105340

5. Oxalosuccinate:NADP+ Oxidoreductase (Decarboxylating) Ec:1.1.1.42
   oxalatosuccinate(3-) + proton => 2-Oxoglutarate + Carbon dioxide  (cytosol)
   Genes: F916_RS17125 or F916_RS17135
   KEGG R00268; MetaNetX MNXR105305

Genes: F916_RS17125, F916_RS17135, F916_RS21205, F916_RS18095